One subsystem of Bacteria_sp_5 (MetabioinfomicsLab/Sanguineti_2025_code), a genome-scale metabolic model of an organism or community that the file does not name: 13 reactions and 7 genes.

1. quinone reductase, EC 7.1.1.2, 1.6.5.3
   H+ + NADH + Menaquinone 7 => NAD + mql7  (cytosol)
   Genes: (mca_mca_bin_89263_contig_123075_4144_3569 or mca_mca_bin_89263_contig_37877_1101_16 or mca_mca_bin_89263_contig_93167_3281_2160 or mca_mca_bin_89263_contig_93167_2069_120 or mca_mca_bin_89263_contig_96491_2263_812) and mca_mca_bin_89263_contig_141469_1223_3

2. NADH:ubiquinone oxidoreductase, EC 7.1.1.2, 1.6.5.3
   H+ + NADH + Q => NAD + QH2  (cytosol)
   Genes: (mca_mca_bin_89263_contig_123075_4144_3569 or mca_mca_bin_89263_contig_37877_1101_16 or mca_mca_bin_89263_contig_93167_3398_2157 or mca_mca_bin_89263_contig_93167_2069_120 or mca_mca_bin_89263_contig_96491_2263_812) and mca_mca_bin_89263_contig_141469_1223_3

3. NADH dehydrogenase (ubiquinone-8 & 3 protons) (periplasm), EC 7.1.1.2, 1.6.5.3
   5 H+ [cytosol] + NADH [cytosol] + Ubiquinone-8 [cytosol] <=> NAD [cytosol] + 4 H+ [extracellular space] + Ubiquinol-8 [cytosol]
   Genes: (mca_mca_bin_89263_contig_123075_4144_3569 or mca_mca_bin_89263_contig_37877_1101_16 or mca_mca_bin_89263_contig_93167_3398_2157 or mca_mca_bin_89263_contig_93167_2069_120 or mca_mca_bin_89263_contig_96491_2263_812) and mca_mca_bin_89263_contig_141469_1223_3

4. dihydronicotinamide adenine dinucleotide-coenzyme Q reductase, EC 7.1.1.2, 1.6.5.3
   H+ + NADH + Ubiquinone-8 => NAD + Ubiquinol-8  (cytosol)
   Genes: (mca_mca_bin_89263_contig_123075_4144_3569 or mca_mca_bin_89263_contig_37877_1101_16 or mca_mca_bin_89263_contig_93167_3398_2157 or mca_mca_bin_89263_contig_93167_2069_120 or mca_mca_bin_89263_contig_96491_2263_812) and mca_mca_bin_89263_contig_141469_1223_3

5. Complex I dehydrogenase, EC 7.1.1.2, 1.6.5.3
   H+ + NADH + Ubiquinone-6 => NAD + Ubiquinol-6  (cytosol)
   Genes: (mca_mca_bin_89263_contig_123075_4144_3569 or mca_mca_bin_89263_contig_37877_1101_16 or mca_mca_bin_89263_contig_93167_3398_2157 or mca_mca_bin_89263_contig_93167_2069_120 or mca_mca_bin_89263_contig_96491_2263_812) and mca_mca_bin_89263_contig_141469_1223_3

6. NADH dehydrogenase (menaquinone-7 & 4 protons), EC 7.1.1.2, 1.6.5.3
   5 H+ [cytosol] + NADH [cytosol] + Menaquinone 7 [cytosol] => NAD [cytosol] + 4 H+ [extracellular space] + mql7 [cytosol]
   Genes: (mca_mca_bin_89263_contig_123075_4144_3569 or mca_mca_bin_89263_contig_37877_1101_16 or mca_mca_bin_89263_contig_93167_3398_2157 or mca_mca_bin_89263_contig_93167_2069_120 or mca_mca_bin_89263_contig_96491_2263_812) and mca_mca_bin_89263_contig_141469_1223_3

7. NADH dehydrogenase (methylmenaquinone-7 & 4 protons), EC 7.1.1.2, 1.6.5.3
   5 H+ [cytosol] + NADH [cytosol] + methylmenaquinone 7 [cytosol] <=> NAD [cytosol] + 4 H+ [extracellular space] + methymenaquinol 7 [cytosol]
   Genes: (mca_mca_bin_89263_contig_123075_4144_3569 or mca_mca_bin_89263_contig_37877_1101_16 or mca_mca_bin_89263_contig_93167_3398_2157 or mca_mca_bin_89263_contig_93167_2069_120 or mca_mca_bin_89263_contig_96491_2263_812) and mca_mca_bin_89263_contig_141469_1223_3

8. NADH dehydrogenase (menaquinone-8 & 0 protons), EC 7.1.1.2, 1.6.5.3
   H+ + NADH + Menaquinone 8 => NAD + Menaquinol 8  (cytosol)
   Genes: (mca_mca_bin_89263_contig_123075_4144_3569 or mca_mca_bin_89263_contig_37877_1101_16 or mca_mca_bin_89263_contig_93167_3398_2157 or mca_mca_bin_89263_contig_93167_2069_120 or mca_mca_bin_89263_contig_96491_2263_812) and mca_mca_bin_89263_contig_141469_1223_3

9. NADH dehydrogenase (menaquinone-8 & 3 protons) (periplasm), EC 7.1.1.2, 1.6.5.3
   NAD [cytosol] + 3 H+ [extracellular space] + Menaquinol 8 [cytosol] => 4 H+ [cytosol] + NADH [cytosol] + Menaquinone 8 [cytosol]
   Genes: (mca_mca_bin_89263_contig_123075_4144_3569 or mca_mca_bin_89263_contig_37877_1101_16 or mca_mca_bin_89263_contig_93167_3398_2157 or mca_mca_bin_89263_contig_93167_2069_120 or mca_mca_bin_89263_contig_96491_2263_812) and mca_mca_bin_89263_contig_141469_1223_3

10. NADH dehydrogenase (menaquinone-8 & 2 protons), EC 7.1.1.2, 1.6.5.3
   3 H+ [cytosol] + NADH [cytosol] + Menaquinone 8 [cytosol] => NAD [cytosol] + 2 H+ [extracellular space] + Menaquinol 8 [cytosol]
   Genes: (mca_mca_bin_89263_contig_123075_4144_3569 or mca_mca_bin_89263_contig_37877_1101_16 or mca_mca_bin_89263_contig_93167_3398_2157 or mca_mca_bin_89263_contig_93167_2069_120 or mca_mca_bin_89263_contig_96491_2263_812) and mca_mca_bin_89263_contig_141469_1223_3

11. NADH dehydrogenase (demethylmenaquinone-8 & 3 protons) (periplasm), EC 7.1.1.2, 1.6.5.3
   NAD [cytosol] + 3 H+ [extracellular space] + 2-Demethylmenaquinol 8 [cytosol] => 4 H+ [cytosol] + NADH [cytosol] + 2-Demethylmenaquinone 8 [cytosol]
   Genes: (mca_mca_bin_89263_contig_123075_4144_3569 or mca_mca_bin_89263_contig_37877_1101_16 or mca_mca_bin_89263_contig_93167_3398_2157 or mca_mca_bin_89263_contig_93167_2069_120 or mca_mca_bin_89263_contig_96491_2263_812) and mca_mca_bin_89263_contig_141469_1223_3

12. quinone reductase, EC 7.1.1.2, 1.6.5.3
   H+ + NADH + 2-Demethylmenaquinone 8 => NAD + 2-Demethylmenaquinol 8  (cytosol)
   Genes: (mca_mca_bin_89263_contig_123075_4144_3569 or mca_mca_bin_89263_contig_37877_1101_16 or mca_mca_bin_89263_contig_93167_3281_2160 or mca_mca_bin_89263_contig_93167_2069_120 or mca_mca_bin_89263_contig_96491_2263_812) and mca_mca_bin_89263_contig_141469_1223_3

13. NADH dehydrogenase (demethylmenaquinone-8 & 2.8 protons), EC 7.1.1.2, 1.6.5.3
   3.8 H+ [cytosol] + NADH [cytosol] + 2-Demethylmenaquinone 8 [cytosol] => NAD [cytosol] + 2.8 H+ [extracellular space] + 2-Demethylmenaquinol 8 [cytosol]
   Genes: (mca_mca_bin_89263_contig_123075_4144_3569 or mca_mca_bin_89263_contig_37877_1101_16 or mca_mca_bin_89263_contig_93167_3398_2157 or mca_mca_bin_89263_contig_93167_2069_120 or mca_mca_bin_89263_contig_96491_2263_812) and mca_mca_bin_89263_contig_141469_1223_3

Subsystem: succinate to cytochrome c oxidase via plastocyanin